A KEGG organism pathway
Organism: Helicobacter cetorum MIT 99-5656 (Prokaryotes > Bacteria > Campylobacterota > Helicobacter)
The steps and any description are KEGG's general ones. This genome's genes are matched to them by orthology.

Reaction sequence 1
1) GDP-mannose => GDP-4-dehydro-6-deoxy-D-mannose. GDP-mannose <=> GDP-4-dehydro-6-deoxy-D-mannose + H2O (R00888, EC 4.2.1.47). Catalysed by GDPmannose 4,6-dehydratase: HCD_00060.
2) GDP-4-dehydro-6-deoxy-D-mannose => GDP-L-fucose. GDP-L-fucose + NADP+ <=> GDP-4-dehydro-6-deoxy-D-mannose + NADPH + H+ (R05692, EC 1.1.1.271). Catalysed by GDP-L-fucose synthase: HCD_00055.

Further reactions
D-Mannose 6-phosphate <=> D-Mannose 1-phosphate (R01818, EC 5.4.2.8). Catalysed by phosphomannomutase / phosphoglucomutase: HCD_00480.
D-Fructose 1,6-bisphosphate => D-Fructose 6-phosphate. D-Fructose 1,6-bisphosphate + H2O <=> D-Fructose 6-phosphate + Orthophosphate (R00762, EC 3.1.3.11). Catalysed by fructose-1,6-bisphosphatase I: HCD_04700.
D-Fructose 1,6-bisphosphate <=> D-Glyceraldehyde 3-phosphate. D-Fructose 1,6-bisphosphate <=> Glycerone phosphate + D-Glyceraldehyde 3-phosphate (R01068, EC 4.1.2.13). Catalysed by fructose-bisphosphate aldolase, class II: HCD_03050.
D-Glyceraldehyde 3-phosphate <=> Glycerone phosphate (R01015, EC 5.3.1.1). Catalysed by triosephosphate isomerase (TIM): tpiA (HCD_00295).
D-Fructose 1-phosphate <=> Glycerone phosphate + D-Glyceraldehyde (R02568, EC 4.1.2.13). Catalysed by fructose-bisphosphate aldolase, class II: HCD_03050.
L-Fuculose 1-phosphate => (S)-Lactaldehyde + Glycerone phosphate. L-Fuculose 1-phosphate <=> Glycerone phosphate + (S)-Lactaldehyde (R02262, EC 4.1.2.17). Catalysed by L-fuculose-phosphate aldolase: HCD_03435.
D-Allose 6-phosphate <=> D-Allulose 6-phosphate (R09030, EC 5.3.1.6). Catalysed by ribose 5-phosphate isomerase B: HCD_01390.

Name of this pathway: Fructose and mannose metabolism - Helicobacter cetorum MIT 99-5656
KEGG pathway hcm00051
Class: Metabolism > Carbohydrate metabolism

Modules complete in this genome
GDP-L-Fuc biosynthesis, GDP-Man => GDP-L-Fuc (M01016)
